One subsystem of KBase model GCF_000177535.2, a genome-scale metabolic model of Corynebacterium resistens DSM 45100: 14 reactions and 15 genes.
The model file names no subsystems; reactions are grouped by the subsystem or pathway that their identifiers have in BiGG, VMH, KEGG or MetaCyc, so a group may be only a fragment of its pathway.

1. acetyl-CoA:L-serine O-acetyltransferase, EC 2.3.1.30
   Acetyl-CoA + L-Serine → CoA + O-Acetyl-L-serine  (cytosol)
   Genes: CRES_RS00525

2. O3-acetyl-L-serine:hydrogen-sulfide 2-amino-2-carboxyethyltransferase, EC 2.5.1.47, 2.5.1.65
   H2S + O-Acetyl-L-serine → Acetate + L-Cysteine  (cytosol)
   Genes: CRES_RS00520 and CRES_RS00265 and CRES_RS00135

3. L-Cysteine hydrogen-sulfide-lyase (deaminating; pyruvate-forming), EC 4.1.99.1, 4.4.1.1, 4.4.1.28
   H2O + L-Cysteine → NH3 + Pyruvate + H+ + H2S  (cytosol)
   Genes: CRES_RS02415

4. O4-succinyl-L-homoserine:hydrogen sulfide S-(3-amino-3-carboxypropyl)transferase, EC 2.5.1.-, 2.5.1.48
   H2S + O-Succinyl-L-homoserine → Succinate + Homocysteine  (cytosol)
   Genes: CRES_RS09215

5. 5-Methyltetrahydropteroyltri-L-glutamate:L-homocysteine S-methyltransferase, EC 2.1.1.14
   Homocysteine + 5-Methyltetrahydropteroyltri-L-glutamate ⇌ L-Methionine + Tetrahydropteroyltri-L-glutamate  (cytosol)
   Genes: CRES_RS01455

6. ATP:L-methionine S-adenosyltransferase, EC 2.5.1.6
   H2O + ATP + L-Methionine → Phosphate + PPi + S-Adenosyl-L-methionine + H+  (cytosol)
   Genes: CRES_RS04570 and CRES_RS05640 and CRES_RS08010

7. S-adenosyl-L-methionine carboxy-lyase [(5-deoxy-5-adenosyl)(3-aminopropyl)methylsulfonium-forming], EC 4.1.1.50
   S-Adenosyl-L-methionine + H+ → CO2 + S-Adenosylmethioninamine  (cytosol)

8. S-Adenosylmethioninamine:putrescine 3-aminopropyltransferase, EC 2.5.1.16
   Putrescine + S-Adenosylmethioninamine → H+ + 5-Methylthioadenosine + Spermidine  (cytosol)
   Genes: CRES_RS00945

9. L-methionine:oxidized-thioredoxin S-oxidoreductase, EC 1.8.4.13, 1.8.4.14
   H2O + L-Methionine + trdox ⇌ L-Methionine S-oxide + trdrd  (cytosol)
   Genes: CRES_RS02635

10. O-acetyl-L-homoserine acetate-lyase (L-homocysteine forming)
   H2S2O3 + O-Acetyl-L-homoserine + trdrd → Acetate + H+ + Sulfite + Homocysteine + trdox  (cytosol)
   Genes: CRES_RS09215

11. 5-Methyltetrahydrofolate:L-homocysteine S-methyltransferase, EC 2.1.1.13
   Homocysteine + 5-Methyltetrahydrofolate ⇌ L-Methionine + Tetrahydrofolate  (cytosol)
   Genes: CRES_RS05330

12. S-Adenosyl-L-homocysteine hydrolase, EC 3.3.1.1
   H2O + S-Adenosyl-homocysteine ⇌ Homocysteine + Adenosine  (cytosol)
   Genes: CRES_RS08915

13. O-acetyl-L-homoserine:hydrogen sulfide S-(3-amino-3-carboxypropyl)transferase, EC 2.5.1.49, 4.2.99.10
   H2S + O-Acetyl-L-homoserine → Acetate + Homocysteine  (cytosol)
   Genes: CRES_RS09215

14. Acetyl-CoA:L-homoserine O-acetyltransferase, EC 2.3.1.31
   Acetyl-CoA + L-Homoserine → CoA + O-Acetyl-L-homoserine  (cytosol)
   Genes: CRES_RS09220

Genes: CRES_RS00525, CRES_RS00520, CRES_RS00265, CRES_RS00135, CRES_RS09215, CRES_RS01455, CRES_RS02415, CRES_RS04570, CRES_RS05640, CRES_RS08010, CRES_RS02635, CRES_RS09220, CRES_RS05330, CRES_RS00945, CRES_RS08915

Subsystem: Cysteine and methionine metabolism